Pathway: Glycolysis / Gluconeogenesis - Amycolatopsis sp. TNS106
KEGG pathway amys00010
Organism: Amycolatopsis sp. TNS106 (Prokaryotes > Bacteria > Actinomycetota > Amycolatopsis)
Genes are placed on KEGG's reference pathway by orthology. The organism may not use every step.
Only part of this genome's gene assignments is listed here.
Class: Metabolism > Carbohydrate metabolism

[Gluconeogenesis, oxaloacetate => fructose-6P (module M00003, complete in this genome)]
1) Oxaloacetate => Phosphoenolpyruvate. GTP + Oxaloacetate <=> GDP + Phosphoenolpyruvate + CO2 (R00431, EC 4.1.1.32). Catalysed by phosphoenolpyruvate carboxykinase (GTP): CVV72_29610. Alternatively: ITP + Oxaloacetate <=> IDP + Phosphoenolpyruvate + CO2 (R00726, EC 4.1.1.32). Catalysed by phosphoenolpyruvate carboxykinase (GTP): CVV72_29610.
2) Phosphoenolpyruvate <=> 2-Phospho-D-glycerate. Reaction R00658.
3) 2-Phospho-D-glycerate <=> 3-Phospho-D-glycerate. Reaction R01518.
4) 3-Phospho-D-glycerate <=> 3-Phospho-D-glyceroyl phosphate. ATP + 3-Phospho-D-glycerate <=> ADP + 3-Phospho-D-glyceroyl phosphate (R01512, EC 2.7.2.3). Catalysed by phosphoglycerate kinase: pgk (CVV72_15185).
5) 3-Phospho-D-glyceroyl phosphate <=> D-Glyceraldehyde 3-phosphate. D-Glyceraldehyde 3-phosphate + Orthophosphate + NAD+ <=> 3-Phospho-D-glyceroyl phosphate + NADH + H+ (R01061, EC 1.2.1.12). Catalysed by glyceraldehyde 3-phosphate dehydrogenase (phosphorylating): gap (CVV72_05025), gap (CVV72_15190).
6) D-Glyceraldehyde 3-phosphate <=> Glycerone phosphate (R01015, EC 5.3.1.1). Catalysed by triosephosphate isomerase (TIM): CVV72_15180.
7) Glycerone phosphate + D-Glyceraldehyde 3-phosphate <=> D-Fructose 1,6-bisphosphate. D-Fructose 1,6-bisphosphate <=> Glycerone phosphate + D-Glyceraldehyde 3-phosphate (R01068, EC 4.1.2.13). Catalysed by fructose-bisphosphate aldolase, class II: CVV72_02485.
8) D-Fructose 1,6-bisphosphate => D-Fructose 6-phosphate. D-Fructose 1,6-bisphosphate + H2O <=> D-Fructose 6-phosphate + Orthophosphate (R00762, EC 3.1.3.11). Catalysed by fructose-1,6-bisphosphatase II: glpX (CVV72_35235).

[Glycolysis (Embden-Meyerhof pathway), glucose => pyruvate (module M00001, complete in this genome)]
1) alpha-D-Glucose => alpha-D-Glucose 6-phosphate. Reaction R01786 or R02189 or R09085.
2) alpha-D-Glucose 6-phosphate <=> D-Fructose 6-phosphate (R13199, EC 5.3.1.9). Catalysed by glucose-6-phosphate isomerase: CVV72_15145.
3) D-Fructose 6-phosphate => D-Fructose 1,6-bisphosphate. Reaction R00756 or R05805.
4) D-Fructose 1,6-bisphosphate <=> Glycerone phosphate + D-Glyceraldehyde 3-phosphate. Reaction R01068 (CVV72_02485), as in step 7 of module M00003.
5) Glycerone phosphate <=> D-Glyceraldehyde 3-phosphate. Reaction R01015 (CVV72_15180), as in step 6 of module M00003.
6) D-Glyceraldehyde 3-phosphate <=> 3-Phospho-D-glyceroyl phosphate. Reaction R01061 (gap), as in step 5 of module M00003.
7) 3-Phospho-D-glyceroyl phosphate <=> 3-Phospho-D-glycerate. Reaction R01512 (pgk), as in step 4 of module M00003.
8) 3-Phospho-D-glycerate <=> 2-Phospho-D-glycerate. Reaction R01518.
9) 2-Phospho-D-glycerate <=> Phosphoenolpyruvate. Reaction R00658.
10) Phosphoenolpyruvate => Pyruvate. ATP + Pyruvate <=> ADP + Phosphoenolpyruvate (R00200, EC 2.7.1.40). Catalysed by pyruvate kinase: pyk (CVV72_16950).

[Further reactions]
- Pyruvate + Thiamin diphosphate => 2-(alpha-Hydroxyethyl)thiamine diphosphate. Pyruvate + Thiamin diphosphate <=> 2-(alpha-Hydroxyethyl)thiamine diphosphate + CO2 (R00014, EC 1.2.4.1). Catalysed by pyruvate dehydrogenase E1 component subunit alpha: pdhA (CVV72_05410); pyruvate dehydrogenase E1 component: aceE (CVV72_40295).
- 2-(alpha-Hydroxyethyl)thiamine diphosphate + Enzyme N6-(lipoyl)lysine <=> [Dihydrolipoyllysine-residue acetyltransferase] S-acetyldihydrolipoyllysine + Thiamin diphosphate (R03270, EC 1.2.4.1). Catalysed by pyruvate dehydrogenase E1 component subunit alpha: pdhA; pyruvate dehydrogenase E1 component: aceE.
- Enzyme N6-(dihydrolipoyl)lysine <=> Enzyme N6-(lipoyl)lysine. Enzyme N6-(dihydrolipoyl)lysine + NAD+ <=> Enzyme N6-(lipoyl)lysine + NADH + H+ (R07618, EC 1.8.1.4). Catalysed by dihydrolipoyl dehydrogenase: lpdA (CVV72_20230), lpdA (CVV72_40520).
- alpha-D-Glucose 6-phosphate <=> beta-D-Glucose 6-phosphate (R02739, EC 5.3.1.9). Catalysed by glucose-6-phosphate isomerase: CVV72_15145.
- alpha-D-Glucose 6-phosphate <=> beta-D-Fructose 6-phosphate (R02740, EC 5.3.1.9). Catalysed by glucose-6-phosphate isomerase: CVV72_15145.
- Pyruvate <=> Phosphoenolpyruvate. ATP + Pyruvate + H2O <=> AMP + Phosphoenolpyruvate + Orthophosphate (R00199, EC 2.7.9.2). Catalysed by pyruvate, water dikinase: CVV72_05260.
- Acetate => Acetyl-CoA. ATP + Acetate + CoA <=> AMP + Diphosphate + Acetyl-CoA (R00235, EC 6.2.1.1). Catalysed by acetyl-CoA synthetase: CVV72_09880.
- Acetaldehyde <=> Acetate. Acetaldehyde + NADP+ + H2O <=> Acetate + NADPH + H+ (R00711, EC 1.2.1.-). Catalysed by aldehyde dehydrogenase: CVV72_34455.
- Ethanol <=> Acetaldehyde. Ethanol + NAD+ <=> Acetaldehyde + NADH + H+ (R00754, EC 1.1.1.1). Catalysed by alcohol dehydrogenase, propanol-preferring: CVV72_05010.
- D-Glucose => alpha-D-Glucose 6-phosphate. Protein N(pi)-phospho-L-histidine + D-Glucose <=> Protein histidine + alpha-D-Glucose 6-phosphate (R02738, EC 2.7.1.199). Catalysed by sugar PTS system EIIA component: CVV72_15510.
- Salicin => Salicin 6-phosphate. Protein N(pi)-phospho-L-histidine + Salicin <=> Protein histidine + Salicin 6-phosphate (R04394, EC 2.7.1.-). Catalysed by sugar PTS system EIIA component: CVV72_15510.
- Arbutin => Arbutin 6-phosphate. Protein N(pi)-phospho-L-histidine + Arbutin <=> Protein histidine + Arbutin 6-phosphate (R05132, EC 2.7.1.-). Catalysed by sugar PTS system EIIA component: CVV72_15510.

[Modules complete in this genome]
- Glycolysis, core module involving three-carbon compounds (M00002)
- Gluconeogenesis, oxaloacetate => fructose-6P (M00003)
- Glycolysis (Embden-Meyerhof pathway), glucose => pyruvate (M00001)
